One subsystem of Model Exported from COBRA Toolbox (emilpaulitz/PCM), a genome-scale metabolic model of an organism or community that the file does not name: 6 reactions and 1 gene.

1. L-Leucine:2-oxoglutarate aminotransferase, EC 2.6.1.42
   alpha-Ketoglutarate, 2-Oxoglutarate + L-Leucine + 0.0860859 prot_G00666 => Glutamate + 4-Methyl-2-oxopentanoate  (chloroplast)
   Genes: ATws_4_3G45020
   Rhea 18321, 18322; KEGG R01090; MetaNetX MNXR192685

2. L-Leucine:2-oxoglutarate aminotransferase (reversible), EC 2.6.1.42
   Glutamate + 4-Methyl-2-oxopentanoate + 0.148806 prot_G00666 => alpha-Ketoglutarate, 2-Oxoglutarate + L-Leucine  (chloroplast)
   Genes: ATws_4_3G45020
   Rhea 18321, 18322; KEGG R01090; MetaNetX MNXR192685

3. L-Valine:2-oxoglutarate aminotransferase, EC 2.6.1.42
   alpha-Ketoglutarate, 2-Oxoglutarate + L-Valine + 0.0846861 prot_G00666 => Glutamate + 3-Methyl-2-oxobutanoate  (chloroplast)
   Genes: ATws_4_3G45020
   Rhea 24813, 24814; KEGG R01214; MetaNetX MNXR96230

4. L-Valine:2-oxoglutarate aminotransferase (reversible), EC 2.6.1.42
   Glutamate + 3-Methyl-2-oxobutanoate + 0.0598643 prot_G00666 => alpha-Ketoglutarate, 2-Oxoglutarate + L-Valine  (chloroplast)
   Genes: ATws_4_3G45020
   Rhea 24813, 24814; KEGG R01214; MetaNetX MNXR96230

5. L-Isoleucine:2-oxoglutarate aminotransferase, EC 2.6.1.42
   alpha-Ketoglutarate, 2-Oxoglutarate + H+, proton + L-Isoleucine + 0.0598643 prot_G00666 => Glutamate + (S)-3-Methyl-2-oxopentanoic acid  (chloroplast)
   Genes: ATws_4_3G45020
   Rhea 24801, 24802; KEGG R02199; MetaNetX MNXR198610

6. L-Isoleucine:2-oxoglutarate aminotransferase (reversible), EC 2.6.1.42
   Glutamate + (S)-3-Methyl-2-oxopentanoic acid + 0.0598643 prot_G00666 => alpha-Ketoglutarate, 2-Oxoglutarate + H+, proton + L-Isoleucine  (chloroplast)
   Genes: ATws_4_3G45020
   Rhea 24801, 24802; KEGG R02199; MetaNetX MNXR198610

Subsystem: Glucosinolate biosynthesis